One subsystem of 39777.9 (emmamglass/PATHGENN), a genome-scale metabolic model of Veillonella atypica: 16 reactions and 11 genes.
The model file names no subsystems; reactions are grouped by the subsystem or pathway that their identifiers have in BiGG, VMH, KEGG or MetaCyc, so a group may be only a fragment of its pathway.
The model names genes by KEGG entries, such as vat:B7L28_00330. These are probably homologs, not this organism's own genes.

1. 5-Formyltetrahydrofolate Cyclo-Ligase, EC 6.3.3.2
   5-Formyltetrahydrofolate + ATP -> 5-10-Methenyltetrahydrofolate + ADP + Phosphate  (cytosol)
   Genes: vat:B7L28_00330

2. Methenyltetrahydrofolate Cyclohydrolase, EC 3.5.4.9
   H+ + 10-Formyltetrahydrofolate <-> H2O + 5-10-Methenyltetrahydrofolate  (cytosol)
   Genes: vat:B7L28_07745

3. Methylenetetrahydrofolate Dehydrogenase (Nadp+), EC 1.5.1.5
   NADPH + 5-10-Methenyltetrahydrofolate <-> NADP + 5-10-Methylenetetrahydrofolate  (cytosol)
   Genes: vat:B7L28_07745

4. 5-Methyltetrahydrofolate:Nad+ Oxidoreductase, EC 1.5.1.20
   5-10-Methylenetetrahydrofolate + NADH + H+ <-> NAD + 5-Methyltetrahydrofolate  (cytosol)
   Genes: bbar:RHAL1_02630 or vat:B7L28_09395

5. 5,10-methylenetetrahydrofolate reductase (FADH)-(NADP), EC 1.5.1.20
   NADPH + H+ + 5-10-Methylenetetrahydrofolate <-> NADP + 5-Methyltetrahydrofolate  (cytosol)
   Genes: bbar:RHAL1_02630 or vat:B7L28_09395

6. N2-Formyl-N1-(5-phospho-D-ribosyl)glycinamide formyltransferase, EC 2.1.2.2
   2 H+ + Tetrahydrofolate + N-Formyl-GAR <-> H2O + 5-10-Methenyltetrahydrofolate + GAR  (cytosol)
   Genes: vat:B7L28_01970

7. 5-Formiminotetrahydrofolate ammonia-lyase (cyclizing), EC 4.3.1.4
   5-Formiminotetrahydrofolate + 2 H+ <-> NH3 + 5-10-Methenyltetrahydrofolate  (cytosol)
   Genes: pje:CRM71_10935

8. 5-Formyltetrahydrofolate:L-glutamate N-formiminotransferase, EC 2.1.2.5
   L-Glutamate + 5-Formyltetrahydrofolate -> N-Formyl-L-glutamate + H+ + Tetrahydrofolate  (cytosol)
   Genes: pje:CRM71_10935

9. 10-Formyltetrahydrofolate:L-methionyl-tRNA N-formyltransferase, EC 2.1.2.9
   10-Formyltetrahydrofolate + L-Methionyl-tRNA <-> N-Formylmethionyl-tRNA + H+ + Tetrahydrofolate  (cytosol)
   Genes: exm:U719_10860 or vat:B7L28_04110

10. Formate--Tetrahydrofolate Ligase, EC 6.3.4.3
   ATP + Formate + Tetrahydrofolate <-> ADP + Phosphate + 10-Formyltetrahydrofolate  (cytosol)
   Genes: vat:B7L28_06450 or asac:ATHSA_0965

11. 5,6,7,8-Tetrahydrofolate:Nadp+ Oxidoreductase, EC 1.5.1.3
   Folate + 2 NADPH + 2 H+ <-> 2 NADP + Tetrahydrofolate  (cytosol)
   Genes: vat:B7L28_07015

12. 5,6,7,8-tetrahydrofolate:NADP+ oxidoreductase, EC 1.5.1.3
   NADP + Tetrahydrofolate <-> NADPH + H+ + Dihydrofolate  (cytosol)
   Genes: vat:B7L28_07015

13. Dihydrofolate:NAD+ oxidoreductase, EC 1.5.1.3
   NAD + Dihydrofolate <-> NADH + H+ + Folate  (cytosol)
   Genes: vat:B7L28_07015

14. 5,6,7,8-Tetrahydrofolate:NAD+ oxidoreductase, EC 1.5.1.3
   2 NAD + Tetrahydrofolate <-> 2 NADH + 2 H+ + Folate  (cytosol)
   Genes: vat:B7L28_07015

15. Dihydrofolate:NADP+ oxidoreductase, EC 1.5.1.3
   NADP + Dihydrofolate <-> NADPH + H+ + Folate  (cytosol)
   Genes: vat:B7L28_07015

16. 5,6,7,8-Tetrahydrofolate:NAD+ oxidoreductase, EC 1.5.1.3
   NADH + H+ + Dihydrofolate <-> NAD + Tetrahydrofolate  (cytosol)
   Genes: vat:B7L28_07015

Genes: bbar:RHAL1_02630, vat:B7L28_09395, exm:U719_10860, vat:B7L28_04110, vat:B7L28_06450, asac:ATHSA_0965, vat:B7L28_00330, vat:B7L28_07745, vat:B7L28_01970, pje:CRM71_10935, vat:B7L28_07015

Subsystem: One carbon pool by folate